flavin biosynthesis I (bacteria and plants) in Methanosphaera stadtmanae DSM 3091
Subsystem of Generated by homology with MetaCyc database (JunGeng/Microbiota-D3), a genome-scale metabolic model of Methanosphaera stadtmanae DSM 3091. It holds 4 reactions and 4 genes.

reaction | equation | compartment | EC | gene rule | PMID
FADSYN-RXN: FAD synthetase;FMN adenylyltransferase | ATP + FMN + H+ → FAD + diphosphate | system | 2.7.7.2 | MSP_RS01970 | -
DIOHBUTANONEPSYN-RXN: 3,4-dihydroxy-2-butanone-4-phosphate synthase;3,4-dihydroxy-2-butanone 4-phosphate synthase;3,4 dihydroxy-2-butanone-4-phosphate synthase | D-ribulose 5-phosphate → 1-deoxy-L-glycero-tetrulose 4-phosphate + formate + H+ | system | 4.1.99.12 | ribB | -
LUMAZINESYN-RXN: 6,7-dimethyl-8-ribityllumazine synthase | 5-amino-6-(D-ribitylamino)uracil + 1-deoxy-L-glycero-tetrulose 4-phosphate → 6,7-dimethyl-8-(1-D-ribityl)lumazine + H+ + phosphate + 2 H2O | system | 2.5.1.78 | WP_048059776.1 | -
RIBOFLAVIN-SYN-RXN: riboflavine synthetase;riboflavin synthase;riboflaving synthase | 2 6,7-dimethyl-8-(1-D-ribityl)lumazine + H+ → 5-amino-6-(D-ribitylamino)uracil + riboflavin | system | 2.5.1.9 | ribC | -